AGORA2 Staphylococcus hominis SK119: Glutamate metabolism
Organism: Staphylococcus hominis SK119
12 reactions and 16 genes.

- 1-Pyrroline-5-carboxylate + 2 H2O + NAD+ -> L-glutamate + H+ + NADH in the cytosol. 1-pyrroline-5-carboxylate dehydrogenase (EC 1.5.1.12), encoded by STAHO0001_RS06385.
- ATP + L-glutamate + H+ <-> ADP + L-Glutamyl 1-phosphate in the cytosol. ATP:L-glutamate 1-phosphotransferase, encoded by STAHO0001_RS00600 or WP_002448058.1.
- ATP + L-glutamate + Ammonium -> ADP + L-glutamine + H+ + phosphate in the cytosol. Glutamine Synthetase (EC 6.3.1.2), encoded by 629742.3.802_18.peg.
- 2 L-glutamate + NADP+ <-> 2-Oxoglutarate + L-glutamine + H+ + NADPH in the cytosol. L-Glutamate:NADP+ oxidoreductase (transaminating) (EC 1.4.1.13), encoded by STAHO0001_RS00050 and STAHO0001_RS00055.
- 2-Oxoglutarate + D-alanine <-> D-Glutamate + Pyruvate in the cytosol. D-alanine transaminase (EC 2.6.1.21), encoded by STAHO0001_RS08900 or dat.
- D-Glutamate <-> 5-Oxo-D-proline + H2O in the cytosol. D-Glutamate hydro-lyase (cyclizing), encoded by STAHO0001_RS10860 or EGX58_RS08550.
- D-Glutamate <-> L-glutamate in the cytosol. glutamate racemase (EC 5.1.1.3), encoded by 629742.3.2082.peg.
- L-glutamate + H+ -> 4-Aminobutanoate + CO2 in the cytosol. Glutamate Decarboxylase (EC 4.1.1.15), encoded by STAHO0001_RS10420.
- L-glutamate + H2O + NAD+ -> 2-Oxoglutarate + H+ + NADH + Ammonium in the cytosol. glutamate dehydrogenase (NAD) (EC 1.4.1.4), encoded by 629742.3.196_6.peg.
- L-glutamate + H2O + NADP+ <-> 2-Oxoglutarate + H+ + NADPH + Ammonium in the cytosol. glutamate dehydrogenase (NADP) (EC 1.4.1.4), encoded by 629742.3.196_2.peg.
- 2-Oxoglutarate + L-glutamine + H+ + NADH -> 2 L-glutamate + NAD+ in the cytosol. glutamate synthase (NADH2) (EC 1.4.1.13), encoded by 629742.3.8_2.peg or 629742.3.9_1.peg.
- L-Glutamate 5-semialdehyde + H2O + NAD+ -> L-glutamate + 2 H+ + NADH in the cytosol. 1-pyrroline-5-carboxylate dehydrogenase (EC 1.5.1.12), encoded by STAHO0001_RS06385.

Genes: STAHO0001_RS08900, dat, STAHO0001_RS00600, WP_002448058.1, 629742.3.802_18.peg, STAHO0001_RS10420, 629742.3.196_6.peg, 629742.3.196_2.peg, STAHO0001_RS10860, EGX58_RS08550, STAHO0001_RS00050, STAHO0001_RS00055, 629742.3.2082.peg, 629742.3.8_2.peg, 629742.3.9_1.peg, STAHO0001_RS06385